One subsystem of Path2Models BMID000000141864, a genome-scale metabolic model of Maricaulis maris (strain MCS10): 82 reactions and 89 genes.
The model assigns no subsystems; reactions are grouped by the KEGG pathway of their KEGG reaction, so a group may be only a fragment of its pathway. Arrows are two-way because the pipeline did not curate directions.

1. ATP:D-ribose-5-phosphate diphosphotransferase, EC 2.7.6.1
   H(+) + AMP + 5-phosphoribosyl diphosphate <=> ATP + D-ribose 5-phosphate  (intracellular)
   Genes: Mmar10_0190 or Mmar10_0759 or MetaCyc_GHNB_196_MONOMER or MetaCyc_GHNB_769_MONOMER
   KEGG R01049

2. D-Ribose 1,5-phosphomutase, EC 5.4.2.2, 5.4.2.7
   alpha-D-ribose 1-phosphate(2-) <=> D-ribose 5-phosphate  (intracellular)
   Genes: Mmar10_2488
   KEGG R01057

3. AMP phosphoribohydrolase, EC 3.2.2.4
   adenine + D-ribose 5-phosphate <=> AMP + H2O  (intracellular)
   Genes: Mmar10_0408 or MetaCyc_GHNB_414_MONOMER
   KEGG R00182

4. 5-phosphoribosylamine:diphosphate phospho-alpha-D-ribosyltransferase (glutamate-amidating), EC 2.4.2.14
   H2O + L-glutamine zwitterion + 5-phosphoribosyl diphosphate <=> diphosphate(3-) + 5-phosphonato-D-ribosylaminium(1-) + L-glutamate  (intracellular)
   Genes: Mmar10_1205 or MetaCyc_GHNB_1229_MONOMER
   KEGG R01072

5. Xanthosine-5'-phosphate:L-glutamine amido-ligase (AMP-forming), EC 6.3.4.1, 6.3.5.2
   H2O + 5'-xanthylate(2-) + ATP + L-glutamine zwitterion <=> 2 H(+) + diphosphate(3-) + GMP(3-) + AMP + L-glutamate  (intracellular)
   Genes: Mmar10_1184 or MetaCyc_GHNB_1208_MONOMER
   KEGG R01231

6. 5'-Phosphoribosylformylglycinamide:L-glutamine amido-ligase (ADP-forming), EC 6.3.5.3
   H2O + ATP + L-glutamine zwitterion + N(2)-formyl-N(1)-(5-phospho-D-ribosyl)glycinamide(2-) <=> H(+) + 2-(Formamido)-N1-(5-prime-phosphoribosyl)acetamidine + ADP + L-glutamate + phosphate  (intracellular)
   Genes: Mmar10_1027 or Mmar10_1030 or Mmar10_1031 or MetaCyc_GHNB_1045_MONOMER or MetaCyc_GHNB_1046_MONOMER or MetaCyc_GHNB_1042_MONOMER
   KEGG R04463

7. 2-(Formamido)-N1-(5-phosphoribosyl)acetamidine cyclo-ligase (ADP-forming), EC 6.3.3.1
   H(+) + ATP + 2-(Formamido)-N1-(5-prime-phosphoribosyl)acetamidine <=> H(+) + 5-amino-1-(5-phosphonato-D-ribosyl)imidazol-3-ium + ADP + phosphate  (intracellular)
   Genes: Mmar10_1247 or MetaCyc_GHNB_1271_MONOMER
   KEGG R04208

8. 5-amino-1-(5-phospho-D-ribosyl)imidazole:carbon-dioxide ligase (ADP-forming), EC 6.3.4.18
   2 H(+) + 5-carboxylatoamino-1-(5-O-phosphonato-D-ribosyl)imidazole(3-) + ADP + phosphate <=> ATP + 5-amino-1-(5-phosphonato-D-ribosyl)imidazol-3-ium + bicarbonate  (intracellular)
   Genes: Mmar10_2566 or MetaCyc_GHNB_2618_MONOMER
   KEGG R07404

9. 1-(5-phospho-D-ribosyl)-5-amino-4-imidazolecarboxylate carboxy-lyase, EC 4.1.1.21
   2 H(+) + 5-amino-1-(5-phosphonato-D-ribosyl)imidazole-4-carboxylate <=> CO(2) + 5-amino-1-(5-phosphonato-D-ribosyl)imidazol-3-ium  (intracellular)
   Genes: MetaCyc_GHNB_2618_MONOMER or MetaCyc_GHNB_2619_MONOMER
   KEGG R04209

10. ATP:carbamate phosphotransferase, EC 2.7.2.2
   2 H(+) + carbamoyl phosphate(2-) + ADP <=> CO(2) + NH4(+) + ATP  (intracellular)
   KEGG R00150

11. Deoxyadenosine aminohydrolase, EC 3.5.4.17, 3.5.4.4
   H(+) + H2O + 2'-deoxyadenosine <=> NH4(+) + 2'-deoxyinosine  (intracellular)
   Genes: Mmar10_1236 or MetaCyc_GHNB_1260_MONOMER
   KEGG R02556

12. Deoxyinosine:orthophosphate ribosyltransferase, EC 2.4.2.1, 2.4.2.4
   hypoxanthine + 2-deoxy-alpha-D-ribose 1-phosphate(2-) <=> phosphate + 2'-deoxyinosine  (intracellular)
   KEGG R02748

13. Adenosine aminohydrolase, EC 3.5.4.4
   H(+) + H2O + adenosine <=> NH4(+) + inosine  (intracellular)
   Genes: Mmar10_1236 or MetaCyc_GHNB_1260_MONOMER
   KEGG R01560

14. Inosine 5'-monophosphate phosphohydrolase, EC 3.1.3.1, 3.1.3.31, 3.1.3.5
   inosine + phosphate <=> IMP(2-) + H2O  (intracellular)
   Genes: Mmar10_1904
   KEGG R01126

15. IMP:L-aspartate ligase (GDP-forming), EC 6.3.4.4
   H(+) + IMP(2-) + L-aspartate(1-) + GTP <=> 2 H(+) + GDP(2-) + N(6)-(1,2-dicarboxylatoethyl)-AMP(4-) + phosphate  (intracellular)
   Genes: Mmar10_0558 or MetaCyc_GHNB_567_MONOMER
   KEGG R01135

16. N6-(1,2-dicarboxyethyl)AMP AMP-lyase (fumarate-forming), EC 4.3.2.2
   AMP + fumarate(2-) <=> N(6)-(1,2-dicarboxylatoethyl)-AMP(4-)  (intracellular)
   Genes: Mmar10_1036 or MetaCyc_GHNB_1051_MONOMER
   KEGG R01083

17. 2'-Deoxyguanosine 5'-diphosphate:oxidized-thioredoxin 2'-oxidoreductase, EC 1.17.4.1
   thioredoxin + GDP(2-) <=> thioredoxin disulfide + H2O + dGDP  (intracellular)
   Genes: Mmar10_0399 or Mmar10_0401
   KEGG R02019

18. ATP:dGMP phosphotransferase, EC 2.7.4.12, 2.7.4.8
   dGDP + ADP <=> ATP + dGMP(2-)  (intracellular)
   Genes: Mmar10_1220
   KEGG R02090

19. 2'-Deoxyguanosine 5'-monophosphate phosphohydrolase, EC 3.1.3.2, 3.1.3.31, 3.1.3.5, 3.1.3.6, 3.6.1.11
   H2O + dGMP(2-) <=> 2'-deoxyguanosine + phosphate  (intracellular)
   Genes: Mmar10_1904
   KEGG R01968

20. dGTP triphosphohydrolase, EC 3.1.5.1
   H2O + dGTP(3-) <=> H(+) + triphosphate(4-) + 2'-deoxyguanosine  (intracellular)
   Genes: Mmar10_1914 or MetaCyc_GHNB_1959_MONOMER
   KEGG R01856

21. ATP:deoxyguanosine 5'-phosphotransferase, EC 2.7.1.113, 2.7.1.74
   H(+) + dGMP(2-) + ADP <=> ATP + 2'-deoxyguanosine  (intracellular)
   Genes: Mmar10_1904
   KEGG R01967

22. Deoxyguanosine:orthophosphate ribosyltransferase, EC 2.4.2.1, 2.4.2.4
   guanine + 2-deoxy-alpha-D-ribose 1-phosphate(2-) <=> 2'-deoxyguanosine + phosphate  (intracellular)
   KEGG R01969

23. 2'-Deoxyguanosine 5'-triphosphate diphosphohydrolase, EC 3.5.4.25, 3.6.1.-, 3.6.1.19, 3.6.1.23, 3.6.1.55, 3.6.1.56
   H2O + dGTP(3-) <=> H(+) + diphosphate(3-) + dGMP(2-)  (intracellular)
   Genes: Mmar10_3010
   KEGG R01855

24. ATP:polynucleotide adenylyltransferase, EC 2.7.7.19, 2.7.7.48, 2.7.7.6
   ATP + A 3'-phosphopolynucleotide <=> diphosphate(3-) + A 3'-phosphopolynucleotide  (intracellular)
   Genes: Mmar10_1576 or Mmar10_1771 or Mmar10_1801 or Mmar10_1802
   KEGG R00435

25. polyribonucleotide:phosphate adenylyltransferase, EC 2.7.7.8
   A 3'-phosphopolynucleotide + phosphate <=> A 3'-phosphopolynucleotide + ADP  (intracellular)
   Genes: Mmar10_3050
   KEGG R00437

26. polyribonucleotide:phosphate guanylyltransferase, EC 2.7.7.8
   A 3'-phosphopolynucleotide + phosphate <=> GDP(2-) + A 3'-phosphopolynucleotide  (intracellular)
   Genes: Mmar10_3050
   KEGG R00439

27. GTP:RNA guanylyltransferase (DNA-directed), EC 2.7.7.48, 2.7.7.6
   A 3'-phosphopolynucleotide + GTP <=> diphosphate(3-) + A 3'-phosphopolynucleotide  (intracellular)
   Genes: Mmar10_1576 or Mmar10_1771 or Mmar10_1801 or Mmar10_1802
   KEGG R00441

28. Deoxyadenosine 5'-triphosphate:DNA deoxynucleotidyltransferase (DNA-directed), EC 2.7.7.7
   diphosphate(3-) + DNA <=> dATP + DNA  (intracellular)
   Genes: Mmar10_0002 or Mmar10_0016 or Mmar10_0435 or Mmar10_1228 or Mmar10_1378 or Mmar10_1453 or Mmar10_2959 or Mmar10_2978
   KEGG R00375

29. 2'-Deoxyadenosine 5'-triphosphate:oxydized-thioredoxin 2'-oxidoreductase, EC 1.17.4.2
   thioredoxin + ATP <=> thioredoxin disulfide + H2O + dATP  (intracellular)
   Genes: Mmar10_0305
   KEGG R02014

30. ATP:dADP phosphotransferase, EC 2.7.4.6
   ATP + dADP <=> dATP + ADP  (intracellular)
   Genes: Mmar10_1234 or MetaCyc_GHNB_1258_MONOMER
   KEGG R01137

31. dATP:pyruvate 2-O-phosphotransferase, EC 2.7.1.40
   pyruvate + dATP <=> H(+) + dADP + phosphoenolpyruvate  (intracellular)
   Genes: Mmar10_1234
   KEGG R01138

32. 2'-Deoxyadenosine 5'-diphosphate:oxidized-thioredoxin 2'-oxidoreductase, EC 1.17.4.1
   thioredoxin + ADP <=> thioredoxin disulfide + H2O + dADP  (intracellular)
   Genes: Mmar10_0399 or Mmar10_0401 or MetaCyc_GHNB_405_MONOMER or MetaCyc_GHNB_407_MONOMER
   KEGG R02017

33. ATP:dAMP phosphotransferase, EC 2.7.4.11, 2.7.4.3
   dADP + ADP <=> ATP + dAMP  (intracellular)
   Genes: Mmar10_1774
   KEGG R01547

34. 2'-Deoxyadenosine 5'-monophosphate phosphohydrolase, EC 3.1.3.5
   H2O + dAMP <=> 2'-deoxyadenosine + phosphate  (intracellular)
   Genes: Mmar10_1904
   KEGG R02088

35. ATP:deoxyadenosine 5'-phosphotransferase, EC 2.7.1.74, 2.7.1.76
   H(+) + dAMP + ADP <=> ATP + 2'-deoxyadenosine  (intracellular)
   Genes: Mmar10_1904
   KEGG R02089

36. Deoxyadenosine:orthophosphate ribosyltransferase, EC 2.4.2.1, 2.4.2.4
   adenine + 2-deoxy-alpha-D-ribose 1-phosphate(2-) <=> 2'-deoxyadenosine + phosphate  (intracellular)
   KEGG R02557

37. 2'-Deoxyguanosine 5'-triphosphate:oxydized-thioredoxin 2'-oxidoreductase, EC 1.17.4.2
   thioredoxin + GTP <=> thioredoxin disulfide + H2O + dGTP(3-)  (intracellular)
   Genes: Mmar10_0305
   KEGG R02020

38. ATP:dGDP phosphotransferase, EC 2.7.4.6
   H(+) + ATP + dGDP <=> dGTP(3-) + ADP  (intracellular)
   Genes: Mmar10_1234 or MetaCyc_GHNB_1258_MONOMER
   KEGG R01857

39. Deoxyguanosine 5'-triphosphate:DNA deoxynucleotidyltransferase (DNA-directed), EC 2.7.7.7
   diphosphate(3-) + DNA <=> dGTP(3-) + DNA  (intracellular)
   Genes: Mmar10_0002 or Mmar10_0016 or Mmar10_0435 or Mmar10_1228 or Mmar10_1378 or Mmar10_1453 or Mmar10_2959 or Mmar10_2978
   KEGG R00376

40. dGTP:pyruvate 2-O-phosphotransferase, EC 2.7.1.40
   pyruvate + dGTP(3-) <=> H(+) + dGDP + phosphoenolpyruvate  (intracellular)
   Genes: Mmar10_1234
   KEGG R01858

41. ATP:pyruvate 2-O-phosphotransferase, EC 2.7.1.40
   pyruvate + ATP <=> H(+) + ADP + phosphoenolpyruvate  (intracellular)
   Genes: Mmar10_1234
   KEGG R00200

42. GTP:pyruvate 2-O-phosphotransferase, EC 2.7.1.40
   H(+) + pyruvate + GTP <=> H(+) + GDP(2-) + phosphoenolpyruvate  (intracellular)
   Genes: Mmar10_1234
   KEGG R00430

43. ATP:GMP phosphotransferase, EC 2.7.4.8
   H(+) + GMP(3-) + ATP <=> GDP(2-) + ADP  (intracellular)
   Genes: Mmar10_1220 or MetaCyc_GHNB_1244_MONOMER
   KEGG R00332

44. ATP:GDP phosphotransferase, EC 2.7.4.6, 2.7.4.8
   H(+) + GTP + ADP <=> ATP + GDP(2-)  (intracellular)
   Genes: Mmar10_1234 or MetaCyc_GHNB_1258_MONOMER
   KEGG R00330

45. guanosine-3',5'-bis(diphosphate) 3'-diphosphohydrolase, EC 3.1.7.2
   H(+) + guanosine 3',5'-bis(diphosphate) + H2O <=> diphosphate(3-) + GDP(2-)  (intracellular)
   Genes: MetaCyc_GHNB_1607_MONOMER
   KEGG R00336

46. GTP phosphohydrolase, EC 3.6.1.15, 3.6.1.3, 3.6.1.5, 3.6.5.-, 3.6.5.1, 3.6.5.2, 3.6.5.3, 3.6.5.4, 3.6.5.5, 3.6.5.6, 3.6.5.n1
   H(+) + H2O + GTP <=> H(+) + GDP(2-) + phosphate  (intracellular)
   Genes: MetaCyc_GHNB_1831_MONOMER or MetaCyc_GHNB_1849_MONOMER
   KEGG R00335

47. AMP:diphosphate phospho-D-ribosyltransferase, EC 2.4.2.7, 2.4.2.8
   adenine + 5-phosphoribosyl diphosphate <=> diphosphate(3-) + AMP  (intracellular)
   Genes: Mmar10_0743 or MetaCyc_GHNB_753_MONOMER
   KEGG R00190

48. Xanthosine-5'-phosphate:ammonia ligase (AMP-forming), EC 6.3.4.1, 6.3.5.2
   2 H(+) + diphosphate(3-) + GMP(3-) + AMP <=> NH4(+) + 5'-xanthylate(2-) + ATP  (intracellular)
   Genes: Mmar10_1184 or MetaCyc_GHNB_1208_MONOMER
   KEGG R01230

49. Guanine aminohydrolase, EC 3.5.4.3
   H(+) + H2O + guanine <=> NH4(+) + 9H-xanthine  (intracellular)
   KEGG R01676

50. IMP:NAD+ oxidoreductase, EC 1.1.1.205
   H(+) + NADH(2-) + 5'-xanthylate(2-) <=> IMP(2-) + H2O + NAD(+)  (intracellular)
   Genes: Mmar10_1175 or MetaCyc_GHNB_1199_MONOMER
   KEGG R01130

51. Inosine 5'-triphosphate pyrophosphohydrolase, EC 3.6.1.-, 3.6.1.19, 3.6.1.8
   H2O + ITP(3-) <=> H(+) + diphosphate(3-) + IMP(2-)  (intracellular)
   Genes: Mmar10_1450 or Mmar10_3010
   KEGG R00720

52. IMP 1,2-hydrolase (decyclizing), EC 2.1.2.3, 3.5.4.10
   IMP(2-) + H2O <=> 5-formamido-1-(5-phospho-D-ribosyl)imidazole-4-carboxamide(2-)  (intracellular)
   Genes: Mmar10_2928 or MetaCyc_GHNB_2981_MONOMER
   KEGG R01127

53. 10-Formyltetrahydrofolate:5'-phosphoribosyl-5-amino-4-imidazolecarboxamide formyltransferase, EC 2.1.2.3
   10-formyltetrahydrofolate(2-) + 5-amino-1-(5-phospho-D-ribosyl)imidazole-4-carboxamide(2-) <=> 5-formamido-1-(5-phospho-D-ribosyl)imidazole-4-carboxamide(2-) + (6S)-5,6,7,8-tetrahydrofolate  (intracellular)
   Genes: Mmar10_2928 or Mmar10_1246 or Mmar10_1412 or MetaCyc_GHNB_2981_MONOMER
   KEGG R04560

54. 5-formaminoimidazole-4-carboxamide-1-beta-D-ribofuranosyl 5'-monophosphate synthetase, EC 6.3.4.-
   ATP + 5-amino-1-(5-phospho-D-ribosyl)imidazole-4-carboxamide(2-) + formate <=> 5-formamido-1-(5-phospho-D-ribosyl)imidazole-4-carboxamide(2-) + ADP + phosphate  (intracellular)
   Genes: Mmar10_2928
   KEGG R06975

55. 10-Formyltetrahydrofolate:5'-phosphoribosylglycinamide formyltransferase, EC 2.1.2.2
   H(+) + N(2)-formyl-N(1)-(5-phospho-D-ribosyl)glycinamide(2-) + (6S)-5,6,7,8-tetrahydrofolate <=> 10-formyltetrahydrofolate(2-) + N(1)-(5-phospho-D-ribosyl)glycinamide(1-)  (intracellular)
   Genes: Mmar10_1246 or Mmar10_1412 or Mmar10_2928 or MetaCyc_GHNB_1270_MONOMER
   KEGG R04325

56. 5-Phospho-D-ribosylamine:glycine ligase (ADP-forming), EC 6.3.4.13
   H(+) + N(1)-(5-phospho-D-ribosyl)glycinamide(1-) + ADP + phosphate <=> glycine + ATP + 5-phosphonato-D-ribosylaminium(1-)  (intracellular)
   Genes: Mmar10_0627 or MetaCyc_GHNB_636_MONOMER
   KEGG R04144

57. ATP:sulfate adenylyltransferase, EC 2.7.7.4
   H(+) + ATP + sulfate <=> diphosphate(3-) + adenosine 5'-phosphosulfate  (intracellular)
   Genes: Mmar10_2450 or Mmar10_2451 or MetaCyc_GHNB_2502_MONOMER
   KEGG R00529

58. ATP:adenylylsulfate 3'-phosphotransferase, EC 2.7.1.25
   H(+) + 3'-phosphoadenosine-5'-phosphosulfate + ADP <=> adenosine 5'-phosphosulfate + ATP  (intracellular)
   Genes: Mmar10_2450 or Mmar10_2449 or MetaCyc_GHNB_2501_MONOMER
   KEGG R00509

59. GTP diphosphohydrolase (diphosphate-forming), EC 3.5.4.25, 3.6.1.19, 3.6.1.55, 3.6.1.8, 3.6.1.9
   H2O + GTP <=> H(+) + diphosphate(3-) + GMP(3-)  (intracellular)
   Genes: Mmar10_1450 or Mmar10_3010
   KEGG R00426

60. Guanosine 5'-monophosphate phosphohydrolase, EC 3.1.3.1, 3.1.3.2, 3.1.3.25, 3.1.3.31, 3.1.3.5, 3.1.3.6, 3.6.1.11
   guanosine + phosphate <=> GMP(3-) + H2O  (intracellular)
   Genes: Mmar10_1904
   KEGG R01227

61. GMP:diphosphate 5-phospho-alpha-D-ribosyltransferase, EC 2.4.2.22, 2.4.2.7, 2.4.2.8
   guanine + 5-phosphoribosyl diphosphate <=> diphosphate(3-) + GMP(3-)  (intracellular)
   Genes: Mmar10_0743
   KEGG R01229

62. XTP pyrophosphohydrolase, EC 3.6.1.-, 3.6.1.19
   H(+) + diphosphate(3-) + 5'-xanthylate(2-) <=> XTP(3-) + H2O  (intracellular)
   Genes: Mmar10_3010
   KEGG R02720

63. ATP diphosphohydrolase (diphosphate-forming), EC 3.6.1.8, 6.5.1.1, 6.5.1.3
   H2O + ATP <=> H(+) + diphosphate(3-) + AMP  (intracellular)
   Genes: Mmar10_1450
   KEGG R00087

64. 2'-Deoxyinosine-5'-triphosphate pyrophosphohydrolase, EC 3.6.1.-, 3.6.1.19
   dITP + H2O <=> H(+) + diphosphate(3-) + dIMP  (intracellular)
   Genes: Mmar10_3010
   KEGG R03531

65. 1-(5'-Phosphoribosyl)-5-amino-4-imidazolecarboxamide:pyrophosphate phosphoribosyltransferase, EC 2.4.2.7
   5-phosphoribosyl diphosphate + 5-amino-4-imidazolecarboxyamide <=> diphosphate(3-) + 5-amino-1-(5-phospho-D-ribosyl)imidazole-4-carboxamide(2-)  (intracellular)
   Genes: Mmar10_0743
   KEGG R04378

66. 1-(5'-Phosphoribosyl)-5-amino-4-(N-succinocarboxamide)-imidazole AMP-lyase, EC 4.3.2.2
   (2S)-2-[5-amino-1-(5-O-phosphonato-beta-D-ribosyl)imidazole-4-carboxamido]succinate <=> 5-amino-1-(5-phospho-D-ribosyl)imidazole-4-carboxamide(2-) + fumarate(2-)  (intracellular)
   Genes: Mmar10_1036 or MetaCyc_GHNB_1051_MONOMER
   KEGG R04559

67. GTP diphosphate-lyase (cyclizing; 3',5'-cyclic-GMP-forming), EC 4.6.1.1, 4.6.1.2
   diphosphate(3-) + 3',5'-cyclic GMP(1-) <=> GTP  (intracellular)
   Genes: MetaCyc_GHNB_2688_MONOMER
   KEGG R00434

68. ATP diphosphate-lyase (cyclizing; 3',5'-cyclic-AMP-forming), EC 4.6.1.1
   ATP <=> diphosphate(3-) + 3',5'-cyclic AMP(1-)  (intracellular)
   Genes: MetaCyc_GHNB_2688_MONOMER
   KEGG R00089

69. Xanthosine 5'-phosphate phosphohydrolase, EC 3.1.3.5
   H2O + 5'-xanthylate(2-) <=> xanthosine + phosphate  (intracellular)
   Genes: Mmar10_1904
   KEGG R02719

70. 1-(5-Phosphoribosyl)-5-amino-4-carboxyimidazole:L-aspartate ligase (ADP-forming), EC 6.3.2.6
   H(+) + (2S)-2-[5-amino-1-(5-O-phosphonato-beta-D-ribosyl)imidazole-4-carboxamido]succinate + ADP + phosphate <=> ATP + L-aspartate(1-) + 5-amino-1-(5-phosphonato-D-ribosyl)imidazole-4-carboxylate  (intracellular)
   Genes: Mmar10_1032 or MetaCyc_GHNB_1047_MONOMER
   KEGG R04591

71. 5-carboxyamino-1-(5-phospho-D-ribosyl)imidazole carboxymutase, EC 5.4.99.18
   5-amino-1-(5-phosphonato-D-ribosyl)imidazole-4-carboxylate <=> 5-carboxylatoamino-1-(5-O-phosphonato-D-ribosyl)imidazole(3-)  (intracellular)
   Genes: Mmar10_2567 or MetaCyc_GHNB_2619_MONOMER
   KEGG R07405

72. ATP:ADP phosphatransferase, EC 2.4.2.12, 2.7.4.6, 3.6.4.10
   ATP + ADP <=> ATP + ADP  (intracellular)
   Genes: Mmar10_1234
   KEGG R00124

73. ATP:AMP phosphotransferase, EC 2.7.4.3
   AMP + ATP <=> 2 ADP  (intracellular)
   Genes: Mmar10_1774 or MetaCyc_GHNB_1808_MONOMER
   KEGG R00127

74. ATP:IDP phosphotransferase, EC 2.7.4.6
   H(+) + ATP + IDP <=> ITP(3-) + ADP  (intracellular)
   Genes: Mmar10_1234
   KEGG R00722

75. guanosine 3'-diphosphate 5'-triphosphate 5'-phosphohydrolase, EC 3.6.1.11, 3.6.1.40
   2 H(+) + guanosine 3',5'-bis(diphosphate) + phosphate <=> H(+) + guanosine 3'-diphosphate 5'-triphosphate + H2O  (intracellular)
   Genes: Mmar10_1170 or Mmar10_1251
   KEGG R03409

76. ATP:GTP 3'-diphosphotransferase, EC 2.7.6.5
   H(+) + AMP + guanosine 3'-diphosphate 5'-triphosphate <=> ATP + GTP  (intracellular)
   Genes: Mmar10_1575 or MetaCyc_GHNB_1607_MONOMER
   KEGG R00429

77. ATP phosphohydrolase, EC 3.6.3.6
   H2O + ATP <=> H(+) + ADP + phosphate  (intracellular)
   Genes: Mmar10_1450 or MetaCyc_GHNB_199_MONOMER or MetaCyc_GHNB_659_MONOMER or MetaCyc_GHNB_735_MONOMER or MetaCyc_GHNB_2022_MONOMER or MetaCyc_GHNB_2730_MONOMER or MetaCyc_GHNB_614_MONOMER
   KEGG R00086

78. ATP:dIDP phosphotransferase, EC 2.7.4.6
   dIDP + ATP <=> dITP + ADP  (intracellular)
   Genes: Mmar10_1234
   KEGG R03530

79. ATP:adenosine 5'-phosphotransferase, EC 2.7.1.20, 2.7.1.74
   H(+) + AMP + ADP <=> adenosine + ATP  (intracellular)
   Genes: Mmar10_1904
   KEGG R00185

80. Adenosine 5'-monophosphate phosphohydrolase, EC 3.1.3.1, 3.1.3.2, 3.1.3.31, 3.1.3.5, 3.1.3.6, 3.6.1.11, 3.6.1.5, 3.6.1.9
   adenosine + phosphate <=> AMP + H2O  (intracellular)
   Genes: Mmar10_1904
   KEGG R00183

81. Adenosine:phosphate alpha-D-ribosyltransferase, EC 2.4.2.1, 2.4.2.28
   adenosine + phosphate <=> adenine + alpha-D-ribose 1-phosphate(2-)  (intracellular)
   KEGG R01561

82. guanosine:phosphate alpha-D-ribosyltransferase, EC 2.4.2.1, 2.4.2.15
   guanine + alpha-D-ribose 1-phosphate(2-) <=> guanosine + phosphate  (intracellular)
   KEGG R02147

Genes: Mmar10_0190, Mmar10_0759, MetaCyc_GHNB_196_MONOMER, MetaCyc_GHNB_769_MONOMER, Mmar10_2488, Mmar10_0399, Mmar10_0401, Mmar10_1205, MetaCyc_GHNB_1229_MONOMER, Mmar10_0627, MetaCyc_GHNB_636_MONOMER, Mmar10_1246, Mmar10_1412, Mmar10_2928, MetaCyc_GHNB_1270_MONOMER, Mmar10_1247, MetaCyc_GHNB_1271_MONOMER, MetaCyc_GHNB_2981_MONOMER, Mmar10_1036, MetaCyc_GHNB_1051_MONOMER, Mmar10_1032, MetaCyc_GHNB_1047_MONOMER, Mmar10_3050, Mmar10_1576, Mmar10_1771, Mmar10_1801, Mmar10_1802, Mmar10_0305, Mmar10_0002, Mmar10_0016, Mmar10_0435, Mmar10_1228, Mmar10_1378, Mmar10_1453, Mmar10_2959, Mmar10_2978, Mmar10_1234, MetaCyc_GHNB_1258_MONOMER, MetaCyc_GHNB_405_MONOMER, MetaCyc_GHNB_407_MONOMER, Mmar10_1774, MetaCyc_GHNB_1808_MONOMER, Mmar10_0558, MetaCyc_GHNB_567_MONOMER, Mmar10_1904, Mmar10_0743, MetaCyc_GHNB_753_MONOMER, Mmar10_1236, MetaCyc_GHNB_1260_MONOMER, Mmar10_0408, MetaCyc_GHNB_414_MONOMER, Mmar10_1175, MetaCyc_GHNB_1199_MONOMER, Mmar10_1184, MetaCyc_GHNB_1208_MONOMER, Mmar10_1220, MetaCyc_GHNB_1244_MONOMER, Mmar10_1170, Mmar10_1251, Mmar10_1575, MetaCyc_GHNB_1607_MONOMER, Mmar10_2450, Mmar10_2451, MetaCyc_GHNB_2502_MONOMER, Mmar10_2449, MetaCyc_GHNB_2501_MONOMER, Mmar10_1027, Mmar10_1030, Mmar10_1031, MetaCyc_GHNB_1045_MONOMER, MetaCyc_GHNB_1046_MONOMER, MetaCyc_GHNB_1042_MONOMER, Mmar10_1450, Mmar10_3010, Mmar10_1914, MetaCyc_GHNB_1959_MONOMER, MetaCyc_GHNB_199_MONOMER, MetaCyc_GHNB_659_MONOMER, MetaCyc_GHNB_735_MONOMER, MetaCyc_GHNB_2022_MONOMER, MetaCyc_GHNB_2730_MONOMER, MetaCyc_GHNB_614_MONOMER, Mmar10_2566, MetaCyc_GHNB_2618_MONOMER, Mmar10_2567, MetaCyc_GHNB_2619_MONOMER, MetaCyc_GHNB_2688_MONOMER, MetaCyc_GHNB_1831_MONOMER, MetaCyc_GHNB_1849_MONOMER

Subsystem: Purine metabolism